Methionine Metabolism in Timonella senegalensis JC301
Subsystem of EMBL GEMs Timonella senegalensis JC301, a genome-scale metabolic model of Timonella senegalensis JC301. It holds 22 reactions and 14 genes.
The model file names no subsystems; reactions are grouped by the subsystem or pathway that their identifiers have in BiGG, VMH, KEGG or MetaCyc, so a group may be only a fragment of its pathway.

1. Homoserine O trans acetylase (HSERTA), EC 2.3.1.31
   Acetyl-CoA + L-Homoserine <=> CoA + O Acetyl L homoserine  (cytosol)
   Genes: WP_081581473.1

2. O acetylhomoserine  thiol  lyase (AHSERL2), EC 2.5.1.49
   Hydrogen sulfide + O Acetyl L homoserine => Acetate + H+ + L-Homocysteine  (cytosol)

3. Adenosylhomocysteinase (AHCi), EC 3.3.1.1
   S-Adenosyl-L-homocysteine + H2O <=> Adenosine + L-Homocysteine  (cytosol)

4. Cystathionine beta synthase (CYSTS), EC 4.2.1.22
   L-Homocysteine + L-Serine => L-Cystathionine + H2O  (cytosol)
   Genes: WP_081581292.1

5. Cystathionine g lyase (CYSTGL), EC 4.4.1.1
   L-Cystathionine + H2O => 2-Oxobutanoate + L-Cysteine + Ammonium  (cytosol)
   Genes: WP_019147605.1

6. O-succinylhomoserine lyase (L-cysteine) (SHSL1), EC 2.5.1.48
   L-Cysteine + O-Succinyl-L-homoserine => L-Cystathionine + H+ + Succinate  (cytosol)
   Genes: WP_019147605.1 or (WP_019147605.1 and WP_019149286.1)

7. Cystathionine b-lyase (CYSTL), EC 4.4.1.8
   L-Cystathionine + H2O => L-Homocysteine + Ammonium + Pyruvate  (cytosol)
   Genes: WP_019147411.1 or WP_019148846.1

8. Homocysteine S-methyltransferase (HCYSMT), EC 2.1.1.10
   S-Adenosyl-L-methionine + L-Homocysteine => S-Adenosyl-L-homocysteine + H+ + L-Methionine  (cytosol)
   Genes: WP_081581297.1

9. S-adenosylhomocysteine nucleosidase (AHCYSNS), EC 3.2.2.9
   S-Adenosyl-L-homocysteine + H2O => Adenine + S-Ribosyl-L-homocysteine  (cytosol)
   Genes: WP_019149209.1

10. S-ribosylhomocysteine cleavage enzyme (RHCCE), EC 4.4.1.21
   S-Ribosyl-L-homocysteine => 4,5-dihydroxy-2,3-pentanedione + L-Homocysteine  (cytosol)
   Genes: WP_019149291.1

11. 4,5-dihydroxy-2,3-pentanedione cyclization (spontaneous) (DHPTDCs2)
   4,5-dihydroxy-2,3-pentanedione => (2R,4S)-2-methyl-2,4-dihydroxydihydrofuran-3-one  (cytosol)
   Genes: none (spontaneous)

12. (2R,4S)-2-methyl-2,3,3,4-tetrahydroxytetrahydrofuran synthesis (spontaneous) (MTHTHFSs)
   H2O + (2R,4S)-2-methyl-2,4-dihydroxydihydrofuran-3-one => (2R,4S)-2-methyl-2,3,3,4-tetrahydroxytetrahydrofuran  (cytosol)
   Genes: none (spontaneous)

13. METS (METS_1), EC 2.1.1.13
   5-Methyltetrahydrofolate + L-Homocysteine => L-Methionine + 5,6,7,8-Tetrahydrofolate  (cytosol)

14. Methionine adenosyltransferase (METAT), EC 2.5.1.6
   ATP + H2O + L-Methionine => S-Adenosyl-L-methionine + Phosphate + Diphosphate  (cytosol)
   Genes: WP_019148100.1

15. Cytosine 5 methyltransferase (CYTOM), EC 2.1.1.37
   S-Adenosyl-L-methionine + Cytosine <=> S-Adenosyl-L-homocysteine + H+ + 5-Methylcytosine  (cytosol)

16. Methionine oxidation (spontaneous) (METOX1s)
   Hydrogen peroxide + L-Methionine => H2O + L-Methionine Sulfoxide  (cytosol)
   Genes: none (spontaneous)

17. L-methionine-S-oxide reductase (METSOXR1), EC 1.8.4.14
   L-Methionine Sulfoxide + Reduced thioredoxin => H2O + L-Methionine + Oxidized thioredoxin  (cytosol)
   Genes: (WP_019147355.1 and WP_019149012.1) or (WP_019149012.1 and WP_040594600.1)

18. Methionine oxidation 2 (spontaneous) (METOX2s)
   Hydrogen peroxide + L-Methionine => H2O + L-methionine-R-sulfoxide  (cytosol)
   Genes: none (spontaneous)

19. L-methionine-R-sulfoxide reductase (METSOXR2), EC 1.8.4.14
   L-methionine-R-sulfoxide + Reduced thioredoxin => H2O + L-Methionine + Oxidized thioredoxin  (cytosol)
   Genes: WP_019149187.1

20. Homoserine O-succinyltransferase (HSST), EC 2.3.1.46
   L-Homoserine + Succinyl-CoA => CoA + O-Succinyl-L-homoserine  (cytosol)

21. O-succinylhomoserine lyase (H2S) (SHSL2r), EC 2.5.1.48
   Hydrogen sulfide + O-Succinyl-L-homoserine => H+ + L-Homocysteine + Succinate  (cytosol)
   Genes: WP_019147605.1

22. O succinylhomoserine lyase  elimination   reversible (SHSL4r), EC 4.2.99.9
   H2O + O-Succinyl-L-homoserine => 2-Oxobutanoate + H+ + Ammonium + Succinate  (cytosol)
   Genes: WP_019147605.1 or (WP_019147605.1 and WP_019149286.1)

Genes: WP_019149209.1, WP_019147605.1, WP_019147411.1, WP_019148846.1, WP_081581292.1, WP_081581297.1, WP_081581473.1, WP_019148100.1, WP_019147355.1, WP_019149012.1, WP_040594600.1, WP_019149187.1, WP_019149291.1, WP_019149286.1